# Metabolic pathways - Hylobates moloch (silvery gibbon) (part 1 of 15)
KEGG pathway hmh01100
Organism: Hylobates moloch (silvery gibbon) (Eukaryotes > Animals > Mammals > Primates)
The steps and any description are KEGG's general ones. This genome's genes are matched to them by orthology.
Class: Pathway map

## Bile acid biosynthesis, cholesterol => cholate/chenodeoxycholate (module M00104, complete in this genome)
Step 1: Cholesterol <=> 7alpha-Hydroxycholesterol. Cholesterol + Oxygen + [Reduced NADPH---hemoprotein reductase] <=> 7alpha-Hydroxycholesterol + [Oxidized NADPH---hemoprotein reductase] + H2O (R01463, EC 1.14.14.23). Catalysed by cholesterol 7alpha-monooxygenase: 116812628.
Step 2: 7alpha-Hydroxycholesterol <=> 7alpha-Hydroxycholest-4-en-3-one. 7alpha-Hydroxycholesterol + NAD+ <=> 7alpha-Hydroxycholest-4-en-3-one + NADH + H+ (R04263, EC 1.1.1.181). Catalysed by cholest-5-ene-3beta,7alpha-diol 3beta-dehydrogenase: HSD3B7 (116471176).
Step 3: 7alpha-Hydroxycholest-4-en-3-one <=> 4-Cholesten-7alpha,12alpha-diol-3-one. 7alpha-Hydroxycholest-4-en-3-one + [Reduced NADPH---hemoprotein reductase] + Oxygen <=> 4-Cholesten-7alpha,12alpha-diol-3-one + [Oxidized NADPH---hemoprotein reductase] + H2O (R04826, EC 1.14.14.139). Catalysed by sterol 12-alpha-hydroxylase: 116473602.
Step 4: 4-Cholesten-7alpha,12alpha-diol-3-one <=> 7alpha,12alpha-Dihydroxy-5beta-cholestan-3-one. 7alpha,12alpha-Dihydroxy-5beta-cholestan-3-one + NADP+ <=> 4-Cholesten-7alpha,12alpha-diol-3-one + NADPH + H+ (R04823, EC 1.3.1.3). Catalysed by 3-oxo-5-beta-steroid 4-dehydrogenase: AKR1D1 (116809686).
Step 5: 7alpha,12alpha-Dihydroxy-5beta-cholestan-3-one <=> 3alpha,7alpha,12alpha-Trihydroxy-5beta-cholestane. 3alpha,7alpha,12alpha-Trihydroxy-5beta-cholestane + NAD+ <=> 7alpha,12alpha-Dihydroxy-5beta-cholestan-3-one + NADH + H+ (R04824, EC 1.1.1.50). Catalysed by 3alpha-hydroxysteroid 3-dehydrogenase / chlordecone reductase: AKR1C4 (116461800). Alternatively: 3alpha,7alpha,12alpha-Trihydroxy-5beta-cholestane + NADP+ <=> 7alpha,12alpha-Dihydroxy-5beta-cholestan-3-one + NADPH + H+ (R04825, EC 1.1.1.50). Catalysed by 3alpha-hydroxysteroid 3-dehydrogenase / chlordecone reductase: AKR1C4.
Step 6: 3alpha,7alpha,12alpha-Trihydroxy-5beta-cholestane <=> 3alpha,7alpha,12alpha,26-Tetrahydroxy-5beta-cholestane. 3alpha,7alpha,12alpha-Trihydroxy-5beta-cholestane + Oxygen + 2 H+ + 2 Reduced adrenal ferredoxin <=> 3alpha,7alpha,12alpha,26-Tetrahydroxy-5beta-cholestane + H2O + 2 Oxidized adrenal ferredoxin (R04807, EC 1.14.15.15). Catalysed by cholestanetriol 26-monooxygenase: 116810284.
Step 7: 3alpha,7alpha,12alpha,26-Tetrahydroxy-5beta-cholestane <=> 3alpha,7alpha,12alpha-Trihydroxy-5beta-cholestan-26-al (R08759, EC 1.14.15.15). Catalysed by cholestanetriol 26-monooxygenase: 116810284.
Step 8: 3alpha,7alpha,12alpha-Trihydroxy-5beta-cholestan-26-al <=> 3alpha,7alpha,12alpha-Trihydroxy-5beta-cholestanoate. 3alpha,7alpha,12alpha-Trihydroxy-5beta-cholestan-26-al + Oxygen + 2 H+ + 2 Reduced adrenal ferredoxin <=> 3alpha,7alpha,12alpha-Trihydroxy-5beta-cholestanoate + H2O + 2 Oxidized adrenal ferredoxin (R08761, EC 1.14.15.15). Catalysed by cholestanetriol 26-monooxygenase: 116810284.
Step 9: 3alpha,7alpha,12alpha-Trihydroxy-5beta-cholestanoate <=> (25R)-3alpha,7alpha,12alpha-Trihydroxy-5beta-cholestan-26-oyl-CoA. 3alpha,7alpha,12alpha-Trihydroxy-5beta-cholestanoate + ATP + CoA <=> (25R)-3alpha,7alpha,12alpha-Trihydroxy-5beta-cholestan-26-oyl-CoA + AMP + Diphosphate (R08733, EC 6.2.1.7). Catalysed by solute carrier family 27 (fatty acid transporter), member 5: SLC27A5 (116479284).
Step 10: (25R)-3alpha,7alpha,12alpha-Trihydroxy-5beta-cholestan-26-oyl-CoA <=> (25S)-3alpha,7alpha,12alpha-Trihydroxy-5beta-cholestan-26-oyl-CoA (R08734, EC 5.1.99.4). Catalysed by alpha-methylacyl-CoA racemase: AMACR (116456791).
Step 11: (25S)-3alpha,7alpha,12alpha-Trihydroxy-5beta-cholestan-26-oyl-CoA <=> (24E)-3alpha,7alpha,12alpha-Trihydroxy-5beta-cholest-24-enoyl-CoA. (25S)-3alpha,7alpha,12alpha-Trihydroxy-5beta-cholestan-26-oyl-CoA + Acceptor <=> (24E)-3alpha,7alpha,12alpha-Trihydroxy-5beta-cholest-24-enoyl-CoA + Reduced acceptor (R08735, EC 1.17.99.3). Catalysed by 3alpha,7alpha,12alpha-trihydroxy-5beta-cholestanoyl-CoA 24-hydroxylase: ACOX2 (116469171).
Step 12: (24E)-3alpha,7alpha,12alpha-Trihydroxy-5beta-cholest-24-enoyl-CoA <=> (24R,25R)-3alpha,7alpha,12alpha,24-Tetrahydroxy-5beta-cholestanoyl-CoA. (24R,25R)-3alpha,7alpha,12alpha,24-Tetrahydroxy-5beta-cholestanoyl-CoA <=> (24E)-3alpha,7alpha,12alpha-Trihydroxy-5beta-cholest-24-enoyl-CoA + H2O (R04813, EC 4.2.1.107). Catalysed by (3R)-3-hydroxyacyl-CoA dehydrogenase / 3a,7a,12a-trihydroxy-5b-cholest-24-enoyl-CoA hydratase / enoyl-CoA hydratase 2: HSD17B4 (116470899).
Step 13: (24R,25R)-3alpha,7alpha,12alpha,24-Tetrahydroxy-5beta-cholestanoyl-CoA <=> 3alpha,7alpha,12alpha-Trihydroxy-5beta-24-oxocholestanoyl-CoA. (24R,25R)-3alpha,7alpha,12alpha,24-Tetrahydroxy-5beta-cholestanoyl-CoA + NAD+ <=> 3alpha,7alpha,12alpha-Trihydroxy-5beta-24-oxocholestanoyl-CoA + NADH + H+ (R04812, EC 1.1.1.-). Catalysed by (3R)-3-hydroxyacyl-CoA dehydrogenase / 3a,7a,12a-trihydroxy-5b-cholest-24-enoyl-CoA hydratase / enoyl-CoA hydratase 2: HSD17B4.
Step 14: 3alpha,7alpha,12alpha-Trihydroxy-5beta-24-oxocholestanoyl-CoA <=> Choloyl-CoA. Propanoyl-CoA + Choloyl-CoA <=> CoA + 3alpha,7alpha,12alpha-Trihydroxy-5beta-24-oxocholestanoyl-CoA (R03719, EC 2.3.1.176). Catalysed by sterol carrier protein 2: SCP2 (116457731).
Step 15: Choloyl-CoA <=> Cholic acid. Choloyl-CoA + H2O <=> Cholic acid + CoA (R07296, EC 3.1.2.27). Catalysed by bile acid-CoA:amino acid N-acyltransferase: BAAT (116475340); acyl-CoA thioesterase 8: 116460908.
Step 16: From the product of step 2: 7alpha-Hydroxycholest-4-en-3-one <=> 7alpha-Hydroxy-5beta-cholestan-3-one. 7alpha-Hydroxy-5beta-cholestan-3-one + NADP+ <=> 7alpha-Hydroxycholest-4-en-3-one + NADPH + H+ (R04817, EC 1.3.1.3). Catalysed by 3-oxo-5-beta-steroid 4-dehydrogenase: AKR1D1.
Step 17: 7alpha-Hydroxy-5beta-cholestan-3-one <=> 3alpha,7alpha-Dihydroxy-5beta-cholestane. 3alpha,7alpha-Dihydroxy-5beta-cholestane + NAD+ <=> 7alpha-Hydroxy-5beta-cholestan-3-one + NADH + H+ (R04818, EC 1.1.1.50). Catalysed by 3alpha-hydroxysteroid 3-dehydrogenase / chlordecone reductase: AKR1C4. Alternatively: 3alpha,7alpha-Dihydroxy-5beta-cholestane + NADP+ <=> 7alpha-Hydroxy-5beta-cholestan-3-one + NADPH + H+ (R04819, EC 1.1.1.50). Catalysed by 3alpha-hydroxysteroid 3-dehydrogenase / chlordecone reductase: AKR1C4.
Step 18: 3alpha,7alpha-Dihydroxy-5beta-cholestane <=> 3alpha,7alpha,26-Trihydroxy-5beta-cholestane. 3alpha,7alpha-Dihydroxy-5beta-cholestane + Oxygen + 2 H+ + 2 Reduced adrenal ferredoxin <=> 3alpha,7alpha,26-Trihydroxy-5beta-cholestane + H2O + 2 Oxidized adrenal ferredoxin (R04806, EC 1.14.15.15). Catalysed by cholestanetriol 26-monooxygenase: 116810284.
Step 19: 3alpha,7alpha,26-Trihydroxy-5beta-cholestane <=> 3alpha,7alpha-Dihydroxy-5beta-cholestan-26-al (R08758, EC 1.14.15.15). Catalysed by cholestanetriol 26-monooxygenase: 116810284.
Step 20: 3alpha,7alpha-Dihydroxy-5beta-cholestan-26-al <=> 3alpha,7alpha-Dihydroxy-5beta-cholestanate. 3alpha,7alpha-Dihydroxy-5beta-cholestan-26-al + Oxygen + 2 H+ + 2 Reduced adrenal ferredoxin <=> 3alpha,7alpha-Dihydroxy-5beta-cholestanate + H2O + 2 Oxidized adrenal ferredoxin (R08760, EC 1.14.15.15). Catalysed by cholestanetriol 26-monooxygenase: 116810284.
Step 21: 3alpha,7alpha-Dihydroxy-5beta-cholestanate <=> (25R)-3alpha,7alpha-Dihydroxy-5beta-cholestanoyl-CoA. 3alpha,7alpha-Dihydroxy-5beta-cholestanate + ATP + CoA <=> (25R)-3alpha,7alpha-Dihydroxy-5beta-cholestanoyl-CoA + AMP + Diphosphate (R08738, EC 6.2.1.7). Catalysed by solute carrier family 27 (fatty acid transporter), member 5: SLC27A5.
Step 22: (25R)-3alpha,7alpha-Dihydroxy-5beta-cholestanoyl-CoA <=> (25S)-3alpha,7alpha-Dihydroxy-5beta-cholestanoyl-CoA (R08739, EC 5.1.99.4). Catalysed by alpha-methylacyl-CoA racemase: AMACR.
Step 23: (25S)-3alpha,7alpha-Dihydroxy-5beta-cholestanoyl-CoA <=> (24E)-3alpha,7alpha-Dihydroxy-5beta-cholest-24-enoyl-CoA. (25S)-3alpha,7alpha-Dihydroxy-5beta-cholestanoyl-CoA + Acceptor <=> (24E)-3alpha,7alpha-Dihydroxy-5beta-cholest-24-enoyl-CoA + Reduced acceptor (R08740, EC 1.17.99.3). Catalysed by 3alpha,7alpha,12alpha-trihydroxy-5beta-cholestanoyl-CoA 24-hydroxylase: ACOX2.
Step 24: (24E)-3alpha,7alpha-Dihydroxy-5beta-cholest-24-enoyl-CoA <=> (24R,25R)-3alpha,7alpha,24-Trihydroxy-5beta-cholestanoyl-CoA. (24E)-3alpha,7alpha-Dihydroxy-5beta-cholest-24-enoyl-CoA + H2O <=> (24R,25R)-3alpha,7alpha,24-Trihydroxy-5beta-cholestanoyl-CoA (R04809, EC 4.2.1.107). Catalysed by (3R)-3-hydroxyacyl-CoA dehydrogenase / 3a,7a,12a-trihydroxy-5b-cholest-24-enoyl-CoA hydratase / enoyl-CoA hydratase 2: HSD17B4.
Step 25: (24R,25R)-3alpha,7alpha,24-Trihydroxy-5beta-cholestanoyl-CoA <=> 3alpha,7alpha-Dihydroxy-5beta-24-oxocholestanoyl-CoA. (24R,25R)-3alpha,7alpha,24-Trihydroxy-5beta-cholestanoyl-CoA + NAD+ <=> 3alpha,7alpha-Dihydroxy-5beta-24-oxocholestanoyl-CoA + NADH + H+ (R04810, EC 1.1.1.-). Catalysed by (3R)-3-hydroxyacyl-CoA dehydrogenase / 3a,7a,12a-trihydroxy-5b-cholest-24-enoyl-CoA hydratase / enoyl-CoA hydratase 2: HSD17B4.
Step 26: 3alpha,7alpha-Dihydroxy-5beta-24-oxocholestanoyl-CoA <=> Chenodeoxycholoyl-CoA. Propanoyl-CoA + Chenodeoxycholoyl-CoA <=> CoA + 3alpha,7alpha-Dihydroxy-5beta-24-oxocholestanoyl-CoA (R04811, EC 2.3.1.176). Catalysed by sterol carrier protein 2: SCP2.
Step 27: Chenodeoxycholoyl-CoA <=> Chenodeoxycholate. Chenodeoxycholate + CoA <=> Chenodeoxycholoyl-CoA + H2O (R03974, EC 3.1.2.27). Catalysed by bile acid-CoA:amino acid N-acyltransferase: BAAT; acyl-CoA thioesterase 8: 116460908.

## Fatty acid biosynthesis, elongation (module M00083, complete in this genome)
Step 1: Acetyl-[acyl-carrier protein] + Malonyl-[acyl-carrier protein] <=> Acetoacetyl-[acp]. Acetyl-[acyl-carrier protein] + Malonyl-[acyl-carrier protein] <=> Acetoacetyl-[acp] + CO2 + Acyl-carrier protein (R04355, EC 2.3.1.179, 2.3.1.85). Catalysed by fatty acid synthase, animal type: FASN (116483000), 116810414; 3-oxoacyl-[acyl-carrier-protein] synthase II: OXSM (116473732).
Step 2: Acetoacetyl-[acp] <=> (3R)-3-Hydroxybutanoyl-[acyl-carrier protein]. (3R)-3-Hydroxybutanoyl-[acyl-carrier protein] + NADP+ <=> Acetoacetyl-[acp] + NADPH + H+ (R04533, EC 2.3.1.85, 1.1.1.-). Catalysed by fatty acid synthase, animal type: FASN, 116810414; carbonyl reductase 4 / 3-oxoacyl-[acyl-carrier protein] reductase beta subunit: CBR4 (116466007).
Step 3: (3R)-3-Hydroxybutanoyl-[acyl-carrier protein] <=> But-2-enoyl-[acyl-carrier protein]. (3R)-3-Hydroxybutanoyl-[acyl-carrier protein] <=> But-2-enoyl-[acyl-carrier protein] + H2O (R04428, EC 2.3.1.85, 4.2.1.-). Catalysed by fatty acid synthase, animal type: FASN, 116810414; 3-hydroxyacyl-thioester dehydratase, animal type: HTD2 (116469177).
Step 4: But-2-enoyl-[acyl-carrier protein] <=> Butyryl-[acp]. Butyryl-[acp] + NADP+ <=> But-2-enoyl-[acyl-carrier protein] + NADPH + H+ (R04430, EC 2.3.1.85, 1.3.1.-). Catalysed by fatty acid synthase, animal type: FASN, 116810414; mitochondrial enoyl-[acyl-carrier protein] reductase / trans-2-enoyl-CoA reductase: MECR (116813191).
Step 5: Butyryl-[acp] + Malonyl-[acyl-carrier protein] <=> 3-Oxohexanoyl-[acp]. Butyryl-[acp] + Malonyl-[acyl-carrier protein] <=> 3-Oxohexanoyl-[acp] + CO2 + Acyl-carrier protein (R04952, EC 2.3.1.179, 2.3.1.85). Catalysed by fatty acid synthase, animal type: FASN, 116810414; 3-oxoacyl-[acyl-carrier-protein] synthase II: OXSM.
Step 6: 3-Oxohexanoyl-[acp] <=> (3R)-3-Hydroxyhexanoyl-[acyl-carrier protein]. (3R)-3-Hydroxyhexanoyl-[acyl-carrier protein] + NADP+ <=> 3-Oxohexanoyl-[acp] + NADPH + H+ (R04953, EC 2.3.1.85, 1.1.1.-). Catalysed by fatty acid synthase, animal type: FASN, 116810414; carbonyl reductase 4 / 3-oxoacyl-[acyl-carrier protein] reductase beta subunit: CBR4.
Step 7: (3R)-3-Hydroxyhexanoyl-[acyl-carrier protein] <=> trans-Hex-2-enoyl-[acp]. (3R)-3-Hydroxyhexanoyl-[acyl-carrier protein] <=> trans-Hex-2-enoyl-[acp] + H2O (R04954, EC 2.3.1.85, 4.2.1.-). Catalysed by fatty acid synthase, animal type: FASN, 116810414; 3-hydroxyacyl-thioester dehydratase, animal type: HTD2.
Step 8: trans-Hex-2-enoyl-[acp] <=> Hexanoyl-[acp]. Hexanoyl-[acp] + NADP+ <=> trans-Hex-2-enoyl-[acp] + NADPH + H+ (R04956, EC 2.3.1.85, 1.3.1.-). Catalysed by fatty acid synthase, animal type: FASN, 116810414; mitochondrial enoyl-[acyl-carrier protein] reductase / trans-2-enoyl-CoA reductase: MECR.
Step 9: Hexanoyl-[acp] + Malonyl-[acyl-carrier protein] <=> 3-Oxooctanoyl-[acp]. Hexanoyl-[acp] + Malonyl-[acyl-carrier protein] <=> 3-Oxooctanoyl-[acp] + CO2 + Acyl-carrier protein (R04957, EC 2.3.1.179, 2.3.1.85). Catalysed by fatty acid synthase, animal type: FASN, 116810414; 3-oxoacyl-[acyl-carrier-protein] synthase II: OXSM.
Step 10: 3-Oxooctanoyl-[acp] <=> (3R)-3-Hydroxyoctanoyl-[acyl-carrier protein]. (3R)-3-Hydroxyoctanoyl-[acyl-carrier protein] + NADP+ <=> 3-Oxooctanoyl-[acp] + NADPH + H+ (R04536, EC 2.3.1.85, 1.1.1.-). Catalysed by fatty acid synthase, animal type: FASN, 116810414; carbonyl reductase 4 / 3-oxoacyl-[acyl-carrier protein] reductase beta subunit: CBR4.
Step 11: (3R)-3-Hydroxyoctanoyl-[acyl-carrier protein] <=> trans-Oct-2-enoyl-[acp]. (3R)-3-Hydroxyoctanoyl-[acyl-carrier protein] <=> trans-Oct-2-enoyl-[acp] + H2O (R04537, EC 2.3.1.85, 4.2.1.-). Catalysed by fatty acid synthase, animal type: FASN, 116810414; 3-hydroxyacyl-thioester dehydratase, animal type: HTD2.
Step 12: trans-Oct-2-enoyl-[acp] <=> Octanoyl-[acp]. Octanoyl-[acp] + NADP+ <=> trans-Oct-2-enoyl-[acp] + NADPH + H+ (R04959, EC 2.3.1.85, 1.3.1.-). Catalysed by fatty acid synthase, animal type: FASN, 116810414; mitochondrial enoyl-[acyl-carrier protein] reductase / trans-2-enoyl-CoA reductase: MECR.
Step 13: Octanoyl-[acp] + Malonyl-[acyl-carrier protein] <=> 3-Oxodecanoyl-[acp]. Octanoyl-[acp] + Malonyl-[acyl-carrier protein] <=> 3-Oxodecanoyl-[acp] + CO2 + Acyl-carrier protein (R04960, EC 2.3.1.179, 2.3.1.85). Catalysed by fatty acid synthase, animal type: FASN, 116810414; 3-oxoacyl-[acyl-carrier-protein] synthase II: OXSM.
Step 14: 3-Oxodecanoyl-[acp] <=> (3R)-3-Hydroxydecanoyl-[acyl-carrier protein]. (3R)-3-Hydroxydecanoyl-[acyl-carrier protein] + NADP+ <=> 3-Oxodecanoyl-[acp] + NADPH (R04534, EC 2.3.1.85, 1.1.1.-). Catalysed by fatty acid synthase, animal type: FASN, 116810414; carbonyl reductase 4 / 3-oxoacyl-[acyl-carrier protein] reductase beta subunit: CBR4.
Step 15: (3R)-3-Hydroxydecanoyl-[acyl-carrier protein] <=> trans-Dec-2-enoyl-[acp]. (3R)-3-Hydroxydecanoyl-[acyl-carrier protein] <=> trans-Dec-2-enoyl-[acp] + H2O (R04535, EC 2.3.1.85, 4.2.1.-). Catalysed by fatty acid synthase, animal type: FASN, 116810414; 3-hydroxyacyl-thioester dehydratase, animal type: HTD2.
Step 16: trans-Dec-2-enoyl-[acp] <=> Decanoyl-[acp]. Decanoyl-[acp] + NADP+ <=> trans-Dec-2-enoyl-[acp] + NADPH + H+ (R04962, EC 2.3.1.85, 1.3.1.-). Catalysed by fatty acid synthase, animal type: FASN, 116810414; mitochondrial enoyl-[acyl-carrier protein] reductase / trans-2-enoyl-CoA reductase: MECR.
Step 17: Decanoyl-[acp] + Malonyl-[acyl-carrier protein] <=> 3-Oxododecanoyl-[acp]. Decanoyl-[acp] + Malonyl-[acyl-carrier protein] <=> 3-Oxododecanoyl-[acp] + CO2 + Acyl-carrier protein (R04963, EC 2.3.1.179, 2.3.1.85). Catalysed by fatty acid synthase, animal type: FASN, 116810414; 3-oxoacyl-[acyl-carrier-protein] synthase II: OXSM.
Step 18: 3-Oxododecanoyl-[acp] <=> (3R)-3-Hydroxydodecanoyl-[acyl-carrier protein]. (3R)-3-Hydroxydodecanoyl-[acyl-carrier protein] + NADP+ <=> 3-Oxododecanoyl-[acp] + NADPH + H+ (R04964, EC 2.3.1.85, 1.1.1.-). Catalysed by fatty acid synthase, animal type: FASN, 116810414; carbonyl reductase 4 / 3-oxoacyl-[acyl-carrier protein] reductase beta subunit: CBR4.
Step 19: (3R)-3-Hydroxydodecanoyl-[acyl-carrier protein] <=> trans-Dodec-2-enoyl-[acp]. (3R)-3-Hydroxydodecanoyl-[acyl-carrier protein] <=> trans-Dodec-2-enoyl-[acp] + H2O (R04965, EC 2.3.1.85, 4.2.1.-). Catalysed by fatty acid synthase, animal type: FASN, 116810414; 3-hydroxyacyl-thioester dehydratase, animal type: HTD2.
Step 20: trans-Dodec-2-enoyl-[acp] <=> Dodecanoyl-[acyl-carrier protein]. Dodecanoyl-[acyl-carrier protein] + NADP+ <=> trans-Dodec-2-enoyl-[acp] + NADPH + H+ (R04725, EC 2.3.1.85, 1.3.1.-). Catalysed by fatty acid synthase, animal type: FASN, 116810414; mitochondrial enoyl-[acyl-carrier protein] reductase / trans-2-enoyl-CoA reductase: MECR.
Step 21: Dodecanoyl-[acyl-carrier protein] + Malonyl-[acyl-carrier protein] <=> 3-Oxotetradecanoyl-[acp]. Dodecanoyl-[acyl-carrier protein] + Malonyl-[acyl-carrier protein] <=> 3-Oxotetradecanoyl-[acp] + CO2 + Acyl-carrier protein (R04726, EC 2.3.1.179, 2.3.1.85). Catalysed by fatty acid synthase, animal type: FASN, 116810414; 3-oxoacyl-[acyl-carrier-protein] synthase II: OXSM.
Step 22: 3-Oxotetradecanoyl-[acp] <=> (3R)-3-Hydroxytetradecanoyl-[acyl-carrier protein]. (3R)-3-Hydroxytetradecanoyl-[acyl-carrier protein] + NADP+ <=> 3-Oxotetradecanoyl-[acp] + NADPH + H+ (R04566, EC 2.3.1.85, 1.1.1.-). Catalysed by fatty acid synthase, animal type: FASN, 116810414; carbonyl reductase 4 / 3-oxoacyl-[acyl-carrier protein] reductase beta subunit: CBR4.
Step 23: (3R)-3-Hydroxytetradecanoyl-[acyl-carrier protein] <=> trans-Tetradec-2-enoyl-[acp]. (3R)-3-Hydroxytetradecanoyl-[acyl-carrier protein] <=> trans-Tetradec-2-enoyl-[acp] + H2O (R04568, EC 2.3.1.85, 4.2.1.-). Catalysed by fatty acid synthase, animal type: FASN, 116810414; 3-hydroxyacyl-thioester dehydratase, animal type: HTD2.
Step 24: trans-Tetradec-2-enoyl-[acp] <=> Tetradecanoyl-[acp]. Tetradecanoyl-[acp] + NADP+ <=> trans-Tetradec-2-enoyl-[acp] + NADPH + H+ (R04967, EC 2.3.1.85, 1.3.1.-). Catalysed by fatty acid synthase, animal type: FASN, 116810414; mitochondrial enoyl-[acyl-carrier protein] reductase / trans-2-enoyl-CoA reductase: MECR.
Step 25: Tetradecanoyl-[acp] + Malonyl-[acyl-carrier protein] <=> 3-Oxohexadecanoyl-[acp]. Tetradecanoyl-[acp] + Malonyl-[acyl-carrier protein] <=> 3-Oxohexadecanoyl-[acp] + CO2 + Acyl-carrier protein (R04968, EC 2.3.1.179, 2.3.1.85). Catalysed by fatty acid synthase, animal type: FASN, 116810414; 3-oxoacyl-[acyl-carrier-protein] synthase II: OXSM.
Step 26: 3-Oxohexadecanoyl-[acp] <=> (3R)-3-Hydroxypalmitoyl-[acyl-carrier protein]. (3R)-3-Hydroxypalmitoyl-[acyl-carrier protein] + NADP+ <=> 3-Oxohexadecanoyl-[acp] + NADPH + H+ (R04543, EC 2.3.1.85, 1.1.1.-). Catalysed by fatty acid synthase, animal type: FASN, 116810414; carbonyl reductase 4 / 3-oxoacyl-[acyl-carrier protein] reductase beta subunit: CBR4.
Step 27: (3R)-3-Hydroxypalmitoyl-[acyl-carrier protein] <=> trans-Hexadec-2-enoyl-[acp]. (3R)-3-Hydroxypalmitoyl-[acyl-carrier protein] <=> trans-Hexadec-2-enoyl-[acp] + H2O (R04544, EC 2.3.1.85, 4.2.1.-). Catalysed by fatty acid synthase, animal type: FASN, 116810414; 3-hydroxyacyl-thioester dehydratase, animal type: HTD2.
Step 28: trans-Hexadec-2-enoyl-[acp] <=> Hexadecanoyl-[acp]. Hexadecanoyl-[acp] + NADP+ <=> trans-Hexadec-2-enoyl-[acp] + NADPH + H+ (R04970, EC 2.3.1.85, 1.3.1.-). Catalysed by fatty acid synthase, animal type: FASN, 116810414; mitochondrial enoyl-[acyl-carrier protein] reductase / trans-2-enoyl-CoA reductase: MECR.

## beta-Oxidation (module M00087, complete in this genome)
Step 1: Palmitoyl-CoA <=> trans-Hexadec-2-enoyl-CoA. Palmitoyl-CoA + FAD <=> trans-Hexadec-2-enoyl-CoA + FADH2 (R01279, EC 1.3.3.6, 1.3.8.7, 1.3.8.8, 1.3.8.9). Catalysed by acyl-CoA oxidase: ACOX3 (116456701), ACOX1 (116483725); acyl-CoA dehydrogenase: ACADM (116469881); long-chain-acyl-CoA dehydrogenase: ACADL (116810363); very long chain acyl-CoA dehydrogenase: ACADVL (116459317).
Step 2: trans-Hexadec-2-enoyl-CoA <=> (S)-3-Hydroxyhexadecanoyl-CoA. (S)-3-Hydroxyhexadecanoyl-CoA <=> trans-Hexadec-2-enoyl-CoA + H2O (R04738, EC 4.2.1.17). Catalysed by enoyl-CoA hydratase: ECHS1 (116481644); enoyl-CoA hydratase / 3-hydroxyacyl-CoA dehydrogenase / 3,2-trans-enoyl-CoA isomerase: EHHADH (116479922); enoyl-CoA hydratase / long-chain 3-hydroxyacyl-CoA dehydrogenase: 116461684, HADHA (116480441).
Step 3: (S)-3-Hydroxyhexadecanoyl-CoA <=> 3-Oxopalmitoyl-CoA. (S)-3-Hydroxyhexadecanoyl-CoA + NAD+ <=> 3-Oxopalmitoyl-CoA + NADH + H+ (R04737, EC 1.1.1.211, 1.1.1.35). Catalysed by 3-hydroxyacyl-CoA dehydrogenase: HADH (116479443); enoyl-CoA hydratase / 3-hydroxyacyl-CoA dehydrogenase / 3,2-trans-enoyl-CoA isomerase: EHHADH; enoyl-CoA hydratase / long-chain 3-hydroxyacyl-CoA dehydrogenase: 116461684, HADHA.
Step 4: 3-Oxopalmitoyl-CoA <=> Tetradecanoyl-CoA + Acetyl-CoA. Tetradecanoyl-CoA + Acetyl-CoA <=> CoA + 3-Oxopalmitoyl-CoA (R03991, EC 2.3.1.16). Catalysed by acetyl-CoA acyltransferase 2: ACAA2 (116468550); acetyl-CoA acyltransferase: HADHB (116480442); acetyl-CoA acyltransferase 1: ACAA1 (116473666).
Step 5: Tetradecanoyl-CoA <=> trans-Tetradec-2-enoyl-CoA. Tetradecanoyl-CoA + FAD <=> trans-Tetradec-2-enoyl-CoA + FADH2 (R03990, EC 1.3.3.6, 1.3.8.7, 1.3.8.8, 1.3.8.9). Catalysed by acyl-CoA oxidase: ACOX3, ACOX1; acyl-CoA dehydrogenase: ACADM; long-chain-acyl-CoA dehydrogenase: ACADL; very long chain acyl-CoA dehydrogenase: ACADVL.
Step 6: trans-Tetradec-2-enoyl-CoA <=> (S)-3-Hydroxytetradecanoyl-CoA. (S)-3-Hydroxytetradecanoyl-CoA <=> trans-Tetradec-2-enoyl-CoA + H2O (R04740, EC 4.2.1.17). Catalysed by enoyl-CoA hydratase: ECHS1; enoyl-CoA hydratase / 3-hydroxyacyl-CoA dehydrogenase / 3,2-trans-enoyl-CoA isomerase: EHHADH; enoyl-CoA hydratase / long-chain 3-hydroxyacyl-CoA dehydrogenase: 116461684, HADHA.
Step 7: (S)-3-Hydroxytetradecanoyl-CoA <=> 3-Oxotetradecanoyl-CoA. (S)-3-Hydroxytetradecanoyl-CoA + NAD+ <=> 3-Oxotetradecanoyl-CoA + NADH (R04739, EC 1.1.1.211, 1.1.1.35). Catalysed by 3-hydroxyacyl-CoA dehydrogenase: HADH; enoyl-CoA hydratase / 3-hydroxyacyl-CoA dehydrogenase / 3,2-trans-enoyl-CoA isomerase: EHHADH; enoyl-CoA hydratase / long-chain 3-hydroxyacyl-CoA dehydrogenase: 116461684, HADHA.
Step 8: 3-Oxotetradecanoyl-CoA <=> Lauroyl-CoA + Acetyl-CoA. Lauroyl-CoA + Acetyl-CoA <=> CoA + 3-Oxotetradecanoyl-CoA (R03858, EC 2.3.1.16). Catalysed by acetyl-CoA acyltransferase 2: ACAA2; acetyl-CoA acyltransferase: HADHB; acetyl-CoA acyltransferase 1: ACAA1.
Step 9: Lauroyl-CoA <=> 2-trans-Dodecenoyl-CoA. Lauroyl-CoA + FAD <=> 2-trans-Dodecenoyl-CoA + FADH2 (R03857, EC 1.3.3.6, 1.3.8.7, 1.3.8.8). Catalysed by acyl-CoA oxidase: ACOX3, ACOX1; acyl-CoA dehydrogenase: ACADM; long-chain-acyl-CoA dehydrogenase: ACADL.
Step 10: 2-trans-Dodecenoyl-CoA <=> (S)-3-Hydroxydodecanoyl-CoA. (S)-3-Hydroxydodecanoyl-CoA <=> 2-trans-Dodecenoyl-CoA + H2O (R04170, EC 4.2.1.17). Catalysed by enoyl-CoA hydratase: ECHS1; enoyl-CoA hydratase / 3-hydroxyacyl-CoA dehydrogenase / 3,2-trans-enoyl-CoA isomerase: EHHADH; enoyl-CoA hydratase / long-chain 3-hydroxyacyl-CoA dehydrogenase: 116461684, HADHA.
Step 11: (S)-3-Hydroxydodecanoyl-CoA <=> 3-Oxododecanoyl-CoA. (S)-3-Hydroxydodecanoyl-CoA + NAD+ <=> 3-Oxododecanoyl-CoA + NADH + H+ (R04741, EC 1.1.1.211, 1.1.1.35). Catalysed by 3-hydroxyacyl-CoA dehydrogenase: HADH; enoyl-CoA hydratase / 3-hydroxyacyl-CoA dehydrogenase / 3,2-trans-enoyl-CoA isomerase: EHHADH; enoyl-CoA hydratase / long-chain 3-hydroxyacyl-CoA dehydrogenase: 116461684, HADHA.
Step 12: 3-Oxododecanoyl-CoA <=> Decanoyl-CoA + Acetyl-CoA. Decanoyl-CoA + Acetyl-CoA <=> CoA + 3-Oxododecanoyl-CoA (R04742, EC 2.3.1.16). Catalysed by acetyl-CoA acyltransferase 2: ACAA2; acetyl-CoA acyltransferase: HADHB; acetyl-CoA acyltransferase 1: ACAA1.
Step 13: Decanoyl-CoA <=> trans-Dec-2-enoyl-CoA. Decanoyl-CoA + FAD <=> trans-Dec-2-enoyl-CoA + FADH2 (R04754, EC 1.3.3.6, 1.3.8.7, 1.3.8.8). Catalysed by acyl-CoA oxidase: ACOX3, ACOX1; acyl-CoA dehydrogenase: ACADM; long-chain-acyl-CoA dehydrogenase: ACADL.
Step 14: trans-Dec-2-enoyl-CoA <=> (S)-Hydroxydecanoyl-CoA. (S)-Hydroxydecanoyl-CoA <=> trans-Dec-2-enoyl-CoA + H2O (R04744, EC 4.2.1.17). Catalysed by enoyl-CoA hydratase: ECHS1; enoyl-CoA hydratase / 3-hydroxyacyl-CoA dehydrogenase / 3,2-trans-enoyl-CoA isomerase: EHHADH; enoyl-CoA hydratase / long-chain 3-hydroxyacyl-CoA dehydrogenase: 116461684, HADHA.
Step 15: (S)-Hydroxydecanoyl-CoA <=> 3-Oxodecanoyl-CoA. (S)-Hydroxydecanoyl-CoA + NAD+ <=> 3-Oxodecanoyl-CoA + NADH + H+ (R04743, EC 1.1.1.211, 1.1.1.35). Catalysed by 3-hydroxyacyl-CoA dehydrogenase: HADH; enoyl-CoA hydratase / 3-hydroxyacyl-CoA dehydrogenase / 3,2-trans-enoyl-CoA isomerase: EHHADH; enoyl-CoA hydratase / long-chain 3-hydroxyacyl-CoA dehydrogenase: 116461684, HADHA.
Step 16: 3-Oxodecanoyl-CoA <=> Octanoyl-CoA + Acetyl-CoA. Octanoyl-CoA + Acetyl-CoA <=> CoA + 3-Oxodecanoyl-CoA (R03778, EC 2.3.1.16). Catalysed by acetyl-CoA acyltransferase 2: ACAA2; acetyl-CoA acyltransferase: HADHB; acetyl-CoA acyltransferase 1: ACAA1.
Step 17: Octanoyl-CoA <=> trans-Oct-2-enoyl-CoA. Octanoyl-CoA + FAD <=> trans-Oct-2-enoyl-CoA + FADH2 (R03777, EC 1.3.3.6, 1.3.8.7, 1.3.8.8). Catalysed by acyl-CoA oxidase: ACOX3, ACOX1; acyl-CoA dehydrogenase: ACADM; long-chain-acyl-CoA dehydrogenase: ACADL.
Step 18: trans-Oct-2-enoyl-CoA <=> (S)-3-Hydroxyoctanoyl-CoA. (S)-3-Hydroxyoctanoyl-CoA <=> trans-Oct-2-enoyl-CoA + H2O (R04746, EC 4.2.1.17). Catalysed by enoyl-CoA hydratase: ECHS1; enoyl-CoA hydratase / 3-hydroxyacyl-CoA dehydrogenase / 3,2-trans-enoyl-CoA isomerase: EHHADH; enoyl-CoA hydratase / long-chain 3-hydroxyacyl-CoA dehydrogenase: 116461684, HADHA.
Step 19: (S)-3-Hydroxyoctanoyl-CoA <=> 3-Oxooctanoyl-CoA. (S)-3-Hydroxyoctanoyl-CoA + NAD+ <=> 3-Oxooctanoyl-CoA + NADH + H+ (R04745, EC 1.1.1.211, 1.1.1.35). Catalysed by 3-hydroxyacyl-CoA dehydrogenase: HADH; enoyl-CoA hydratase / 3-hydroxyacyl-CoA dehydrogenase / 3,2-trans-enoyl-CoA isomerase: EHHADH; enoyl-CoA hydratase / long-chain 3-hydroxyacyl-CoA dehydrogenase: 116461684, HADHA.
Step 20: 3-Oxooctanoyl-CoA <=> Hexanoyl-CoA + Acetyl-CoA. Hexanoyl-CoA + Acetyl-CoA <=> CoA + 3-Oxooctanoyl-CoA (R04747, EC 2.3.1.16). Catalysed by acetyl-CoA acyltransferase 2: ACAA2; acetyl-CoA acyltransferase: HADHB; acetyl-CoA acyltransferase 1: ACAA1.
Step 21: Hexanoyl-CoA <=> trans-Hex-2-enoyl-CoA. Hexanoyl-CoA + FAD <=> trans-Hex-2-enoyl-CoA + FADH2 (R04751, EC 1.3.3.6, 1.3.8.1, 1.3.8.5, 1.3.8.7, 1.3.8.8). Catalysed by acyl-CoA oxidase: ACOX3, ACOX1; butyryl-CoA dehydrogenase: ACADS (116477810); acyl-CoA dehydrogenase: ACADM; long-chain-acyl-CoA dehydrogenase: ACADL; short-chain 2-methylacyl-CoA dehydrogenase: ACADSB (116482441).
Step 22: trans-Hex-2-enoyl-CoA <=> (S)-Hydroxyhexanoyl-CoA. (S)-Hydroxyhexanoyl-CoA <=> trans-Hex-2-enoyl-CoA + H2O (R04749, EC 4.2.1.17). Catalysed by enoyl-CoA hydratase: ECHS1; enoyl-CoA hydratase / 3-hydroxyacyl-CoA dehydrogenase / 3,2-trans-enoyl-CoA isomerase: EHHADH; enoyl-CoA hydratase / long-chain 3-hydroxyacyl-CoA dehydrogenase: 116461684, HADHA.
Step 23: (S)-Hydroxyhexanoyl-CoA <=> 3-Oxohexanoyl-CoA. (S)-Hydroxyhexanoyl-CoA + NAD+ <=> 3-Oxohexanoyl-CoA + NADH + H+ (R04748, EC 1.1.1.211, 1.1.1.35). Catalysed by 3-hydroxyacyl-CoA dehydrogenase: HADH; enoyl-CoA hydratase / 3-hydroxyacyl-CoA dehydrogenase / 3,2-trans-enoyl-CoA isomerase: EHHADH; enoyl-CoA hydratase / long-chain 3-hydroxyacyl-CoA dehydrogenase: 116461684, HADHA.
Step 24: 3-Oxohexanoyl-CoA <=> Butanoyl-CoA + Acetyl-CoA. Acetyl-CoA + Butanoyl-CoA <=> CoA + 3-Oxohexanoyl-CoA (R01177, EC 2.3.1.16, 2.3.1.9). Catalysed by acetyl-CoA C-acetyltransferase: ACAT2 (116473552), ACAT1 (116476896); acetyl-CoA acyltransferase 2: ACAA2; acetyl-CoA acyltransferase: HADHB; acetyl-CoA acyltransferase 1: ACAA1.
Step 25: Butanoyl-CoA <=> Crotonoyl-CoA. Butanoyl-CoA + FAD <=> FADH2 + Crotonoyl-CoA (R01175, EC 1.3.3.6, 1.3.8.1, 1.3.8.7). Catalysed by acyl-CoA oxidase: ACOX3, ACOX1; butyryl-CoA dehydrogenase: ACADS; acyl-CoA dehydrogenase: ACADM; short-chain 2-methylacyl-CoA dehydrogenase: ACADSB.
